Pathway: Peroxisome - Psychromonas sp. GE-S-Ul-11
KEGG pathway psys04146
Organism: Psychromonas sp. GE-S-Ul-11 (Prokaryotes > Bacteria > other Gammaproteobacteria > Psychromonas)
Derived from the reference map by orthology, which does not show that the pathway is active here.
Only part of this genome's gene assignments is listed here.
Class: Cellular Processes > Transport and catabolism

Genes:
  sodB (ACJ3XG_00465): superoxide dismutase, Fe-Mn family [K04564; EC 1.15.1.1]
